A KEGG organism pathway
Organism: Neofusicoccum parvum (Eukaryotes > Fungi > Ascomycetes > Dothideomycetes)
The steps and any description are KEGG's general ones. This genome's genes are matched to them by orthology.

[Reaction sequence 1]
1) Pyruvate => (S)-2-Acetolactate. (S)-2-Acetolactate + CO2 <=> 2 Pyruvate (R00226, EC 2.2.1.6). Catalysed by acetolactate synthase I/II/III large subunit: UCRNP2_6048; acetolactate synthase I/III small subunit: UCRNP2_3136.
2) (S)-2-Acetolactate <=> 3-Hydroxy-3-methyl-2-oxobutanoic acid (R05071, EC 1.1.1.86). Catalysed by ketol-acid reductoisomerase: UCRNP2_9177.
3) 3-Hydroxy-3-methyl-2-oxobutanoic acid => (R)-2,3-Dihydroxy-3-methylbutanoate. (R)-2,3-Dihydroxy-3-methylbutanoate + NADP+ <=> 3-Hydroxy-3-methyl-2-oxobutanoic acid + NADPH + H+ (R04440, EC 1.1.1.86). Catalysed by ketol-acid reductoisomerase: UCRNP2_9177.
- Alternative to steps 2-3: (S)-2-Acetolactate => (R)-2,3-Dihydroxy-3-methylbutanoate. (R)-2,3-Dihydroxy-3-methylbutanoate + NADP+ <=> (S)-2-Acetolactate + NADPH + H+ (R04439, EC 1.1.1.86). Catalysed by ketol-acid reductoisomerase: UCRNP2_9177.
4) (R)-2,3-Dihydroxy-3-methylbutanoate => 3-Methyl-2-oxobutanoic acid. (R)-2,3-Dihydroxy-3-methylbutanoate <=> 3-Methyl-2-oxobutanoic acid + H2O (R04441, EC 4.2.1.9). Catalysed by dihydroxy-acid dehydratase: UCRNP2_2889, UCRNP2_387, UCRNP2_6335.
5) 3-Methyl-2-oxobutanoic acid <=> L-Valine. L-Valine + 2-Oxoglutarate <=> 3-Methyl-2-oxobutanoic acid + L-Glutamate (R01214, EC 2.6.1.42). Catalysed by branched-chain amino acid aminotransferase: UCRNP2_3238, UCRNP2_4035, UCRNP2_7458, UCRNP2_7923, UCRNP2_8996.
6) New starting compound: 2-Oxobutanoate => (S)-2-Aceto-2-hydroxybutanoate. Pyruvate + 2-Oxobutanoate <=> (S)-2-Aceto-2-hydroxybutanoate + CO2 (R08648, EC 2.2.1.6). Catalysed by acetolactate synthase I/II/III large subunit: UCRNP2_6048; acetolactate synthase I/III small subunit: UCRNP2_3136.
7) (S)-2-Aceto-2-hydroxybutanoate <=> (R)-3-Hydroxy-3-methyl-2-oxopentanoate (R05069, EC 1.1.1.86). Catalysed by ketol-acid reductoisomerase: UCRNP2_9177.
8) (R)-3-Hydroxy-3-methyl-2-oxopentanoate => (R)-2,3-Dihydroxy-3-methylpentanoate. (R)-2,3-Dihydroxy-3-methylpentanoate + NADP+ <=> (R)-3-Hydroxy-3-methyl-2-oxopentanoate + NADPH + H+ (R05068, EC 1.1.1.86). Catalysed by ketol-acid reductoisomerase: UCRNP2_9177.
9) (R)-2,3-Dihydroxy-3-methylpentanoate => (S)-3-Methyl-2-oxopentanoic acid. (R)-2,3-Dihydroxy-3-methylpentanoate <=> (S)-3-Methyl-2-oxopentanoic acid + H2O (R05070, EC 4.2.1.9). Catalysed by dihydroxy-acid dehydratase: UCRNP2_2889, UCRNP2_387, UCRNP2_6335.
10) (S)-3-Methyl-2-oxopentanoic acid <=> L-Isoleucine. L-Isoleucine + 2-Oxoglutarate <=> (S)-3-Methyl-2-oxopentanoic acid + L-Glutamate (R02199, EC 2.6.1.42). Catalysed by branched-chain amino acid aminotransferase: UCRNP2_3238, UCRNP2_4035, UCRNP2_7458, UCRNP2_7923, UCRNP2_8996.

[Reaction sequence 2 (genes listed for only part of it)]
1) L-Aspartate => 4-Phospho-L-aspartate. ATP + L-Aspartate <=> ADP + 4-Phospho-L-aspartate (R00480, EC 2.7.2.4). Catalysed by aspartate kinase: UCRNP2_8041.
2) 4-Phospho-L-aspartate => L-Aspartate 4-semialdehyde. L-Aspartate 4-semialdehyde + Orthophosphate + NADP+ <=> 4-Phospho-L-aspartate + NADPH + H+ (R02291, EC 1.2.1.11). Catalysed by aspartate-semialdehyde dehydrogenase: UCRNP2_9474.
3) L-Aspartate 4-semialdehyde => L-Homoserine. L-Homoserine + NAD+ <=> L-Aspartate 4-semialdehyde + NADH + H+ (R01773, EC 1.1.1.3). Catalysed by homoserine dehydrogenase: UCRNP2_9437. Alternatively: L-Homoserine + NADP+ <=> L-Aspartate 4-semialdehyde + NADPH + H+ (R01775, EC 1.1.1.3). Catalysed by homoserine dehydrogenase: UCRNP2_9437.
4) L-Homoserine => O-Succinyl-L-homoserine. Succinyl-CoA + L-Homoserine <=> CoA + O-Succinyl-L-homoserine (R01777, EC 2.3.1.46). Catalysed by homoserine O-acetyltransferase/O-succinyltransferase: UCRNP2_7948.
5) O-Succinyl-L-homoserine => L-Cystathionine. O-Succinyl-L-homoserine + L-Cysteine <=> L-Cystathionine + Succinate (R03260, EC 2.5.1.48). Catalysed by cystathionine gamma-synthase: UCRNP2_4808, UCRNP2_5148.
6) From the product of step 3: L-Homoserine => O-Phospho-L-homoserine. ATP + L-Homoserine <=> ADP + O-Phospho-L-homoserine (R01771, EC 2.7.1.39). Catalysed by homoserine kinase: UCRNP2_6581.
7) O-Phospho-L-homoserine => L-Cystathionine. Reaction R13363. No gene is listed for this step.
8) L-Cystathionine => L-Homocysteine. L-Cystathionine + H2O <=> L-Homocysteine + Ammonia + Pyruvate (R01286, EC 4.4.1.13). Catalysed by cysteine-S-conjugate beta-lyase: UCRNP2_9883.
9) L-Homocysteine => L-Methionine. 5-Methyltetrahydropteroyltri-L-glutamate + L-Homocysteine <=> Tetrahydropteroyltri-L-glutamate + L-Methionine (R04405, EC 2.1.1.14). Catalysed by 5-methyltetrahydropteroyltriglutamate--homocysteine methyltransferase: UCRNP2_4015.

[Reaction sequence 3]
1) 5-Phospho-alpha-D-ribose 1-diphosphate => 1-(5-Phospho-D-ribosyl)-ATP. 1-(5-Phospho-D-ribosyl)-ATP + Diphosphate <=> ATP + 5-Phospho-alpha-D-ribose 1-diphosphate (R01071, EC 2.4.2.17). Catalysed by ATP phosphoribosyltransferase: UCRNP2_5675.
2) 1-(5-Phospho-D-ribosyl)-ATP => Phosphoribosyl-AMP. 1-(5-Phospho-D-ribosyl)-ATP + H2O <=> Phosphoribosyl-AMP + Diphosphate (R04035, EC 3.6.1.31). Catalysed by phosphoribosyl-ATP pyrophosphohydrolase / phosphoribosyl-AMP cyclohydrolase / histidinol dehydrogenase: UCRNP2_9657.
3) Phosphoribosyl-AMP => 5-(5-Phospho-D-ribosylaminoformimino)-1-(5-phosphoribosyl)-imidazole-4-carboxamide. Phosphoribosyl-AMP + H2O <=> 5-(5-Phospho-D-ribosylaminoformimino)-1-(5-phosphoribosyl)-imidazole-4-carboxamide (R04037, EC 3.5.4.19). Catalysed by phosphoribosyl-ATP pyrophosphohydrolase / phosphoribosyl-AMP cyclohydrolase / histidinol dehydrogenase: UCRNP2_9657.
4) 5-(5-Phospho-D-ribosylaminoformimino)-1-(5-phosphoribosyl)-imidazole-4-carboxamide <=> N-(5'-Phospho-D-1'-ribulosylformimino)-5-amino-1-(5''-phospho-D-ribosyl)-4-imidazolecarboxamide (R04640, EC 5.3.1.16). Catalysed by phosphoribosylformimino-5-aminoimidazole carboxamide ribotide isomerase: UCRNP2_5514.
5) N-(5'-Phospho-D-1'-ribulosylformimino)-5-amino-1-(5''-phospho-D-ribosyl)-4-imidazolecarboxamide => D-erythro-1-(Imidazol-4-yl)glycerol 3-phosphate. N-(5'-Phospho-D-1'-ribulosylformimino)-5-amino-1-(5''-phospho-D-ribosyl)-4-imidazolecarboxamide + L-Glutamine <=> D-erythro-1-(Imidazol-4-yl)glycerol 3-phosphate + 1-(5'-Phosphoribosyl)-5-amino-4-imidazolecarboxamide + L-Glutamate (R04558, EC 4.3.2.10). Catalysed by imidazole glycerol-phosphate synthase: UCRNP2_7492.
6) D-erythro-1-(Imidazol-4-yl)glycerol 3-phosphate => 3-(Imidazol-4-yl)-2-oxopropyl phosphate. D-erythro-1-(Imidazol-4-yl)glycerol 3-phosphate <=> 3-(Imidazol-4-yl)-2-oxopropyl phosphate + H2O (R03457, EC 4.2.1.19). Catalysed by imidazoleglycerol-phosphate dehydratase: UCRNP2_7613.
7) 3-(Imidazol-4-yl)-2-oxopropyl phosphate => L-Histidinol phosphate. L-Histidinol phosphate + 2-Oxoglutarate <=> 3-(Imidazol-4-yl)-2-oxopropyl phosphate + L-Glutamate (R03243, EC 2.6.1.9). Catalysed by histidinol-phosphate aminotransferase: UCRNP2_47.
8) L-Histidinol phosphate => L-Histidinol. L-Histidinol phosphate + H2O <=> L-Histidinol + Orthophosphate (R03013, EC 3.1.3.15). Catalysed by histidinol-phosphatase (PHP family): UCRNP2_9860.
9) L-Histidinol => L-Histidinal. L-Histidinol + NAD+ <=> L-Histidinal + NADH + H+ (R03012, EC 1.1.1.23). Catalysed by phosphoribosyl-ATP pyrophosphohydrolase / phosphoribosyl-AMP cyclohydrolase / histidinol dehydrogenase: UCRNP2_9657.
10) L-Histidinal => L-Histidine. L-Histidinal + H2O + NAD+ <=> L-Histidine + NADH + H+ (R01163, EC 1.1.1.23). Catalysed by phosphoribosyl-ATP pyrophosphohydrolase / phosphoribosyl-AMP cyclohydrolase / histidinol dehydrogenase: UCRNP2_9657.

[Reaction sequence 4]
1) Phosphoenolpyruvate + D-Erythrose 4-phosphate => 2-Dehydro-3-deoxy-D-arabino-heptonate 7-phosphate. Phosphoenolpyruvate + D-Erythrose 4-phosphate + H2O <=> 2-Dehydro-3-deoxy-D-arabino-heptonate 7-phosphate + Orthophosphate (R01826, EC 2.5.1.54). Catalysed by 3-deoxy-7-phosphoheptulonate synthase: UCRNP2_1798, UCRNP2_2185, UCRNP2_2551, UCRNP2_2667.
2) 2-Dehydro-3-deoxy-D-arabino-heptonate 7-phosphate => 3-Dehydroquinate. 2-Dehydro-3-deoxy-D-arabino-heptonate 7-phosphate <=> 3-Dehydroquinate + Orthophosphate (R03083, EC 4.2.3.4). Catalysed by 3-dehydroquinate synthase: UCRNP2_5834; pentafunctional AROM polypeptide: UCRNP2_5464.
3) 3-Dehydroquinate => 3-Dehydroshikimate. 3-Dehydroquinate <=> 3-Dehydroshikimate + H2O (R03084, EC 4.2.1.10). Catalysed by 3-dehydroquinate dehydratase I: UCRNP2_5762; 3-dehydroquinate dehydratase II: UCRNP2_4114; pentafunctional AROM polypeptide: UCRNP2_5464.
4) 3-Dehydroshikimate => Shikimate. Shikimate + NADP+ <=> 3-Dehydroshikimate + NADPH + H+ (R02413, EC 1.1.1.25). Catalysed by pentafunctional AROM polypeptide: UCRNP2_5464.
5) Shikimate => Shikimate 3-phosphate. ATP + Shikimate <=> ADP + Shikimate 3-phosphate (R02412, EC 2.7.1.71). Catalysed by pentafunctional AROM polypeptide: UCRNP2_5464.
6) Shikimate 3-phosphate => 5-O-(1-Carboxyvinyl)-3-phosphoshikimate. Phosphoenolpyruvate + Shikimate 3-phosphate <=> Orthophosphate + 5-O-(1-Carboxyvinyl)-3-phosphoshikimate (R03460, EC 2.5.1.19). Catalysed by pentafunctional AROM polypeptide: UCRNP2_5464.
7) 5-O-(1-Carboxyvinyl)-3-phosphoshikimate => Chorismate. 5-O-(1-Carboxyvinyl)-3-phosphoshikimate <=> Chorismate + Orthophosphate (R01714, EC 4.2.3.5). Catalysed by chorismate synthase: UCRNP2_4986.

[Reaction sequence 5]
1) 2-Oxoglutarate + Acetyl-CoA => (R)-2-Hydroxybutane-1,2,4-tricarboxylate. Acetyl-CoA + H2O + 2-Oxoglutarate <=> (R)-2-Hydroxybutane-1,2,4-tricarboxylate + CoA (R00271, EC 2.3.3.14). Catalysed by homocitrate synthase: UCRNP2_8181.
2) (R)-2-Hydroxybutane-1,2,4-tricarboxylate => (Z)-But-1-ene-1,2,4-tricarboxylate. (R)-2-Hydroxybutane-1,2,4-tricarboxylate <=> (Z)-But-1-ene-1,2,4-tricarboxylate + H2O (R03444, EC 4.2.1.-). Catalysed by homoaconitase: UCRNP2_2493.
3) (Z)-But-1-ene-1,2,4-tricarboxylate => Homoisocitrate. Homoisocitrate <=> (Z)-But-1-ene-1,2,4-tricarboxylate + H2O (R04371, EC 4.2.1.36). Catalysed by homoaconitate hydratase: UCRNP2_10443.
4) Homoisocitrate => 2-Oxoadipate. Homoisocitrate + NAD+ <=> 2-Oxoadipate + CO2 + NADH + H+ (R01934, EC 1.1.1.87). Catalysed by homoisocitrate dehydrogenase: UCRNP2_9220.
5) 2-Oxoadipate <=> L-2-Aminoadipate. L-2-Aminoadipate + 2-Oxoglutarate <=> 2-Oxoadipate + L-Glutamate (R01939, EC 2.6.1.39). Catalysed by aromatic amino acid aminotransferase I / 2-aminoadipate transaminase: UCRNP2_4527, UCRNP2_8015.
6) L-2-Aminoadipate => L-2-Aminoadipate adenylate. L-2-Aminoadipate + ATP <=> L-2-Aminoadipate adenylate + Diphosphate (R03098, EC 1.2.1.95). Catalysed by L-2-aminoadipate reductase: UCRNP2_5911.
7) L-2-Aminoadipate adenylate => alpha-Aminoadipoyl-S-acyl enzyme. L-2-Aminoadipate adenylate + Holo-Lys2 <=> alpha-Aminoadipoyl-S-acyl enzyme + AMP (R04863, EC 1.2.1.95). Catalysed by L-2-aminoadipate reductase: UCRNP2_5911.
8) alpha-Aminoadipoyl-S-acyl enzyme => L-2-Aminoadipate 6-semialdehyde. alpha-Aminoadipoyl-S-acyl enzyme + NADPH + H+ <=> L-2-Aminoadipate 6-semialdehyde + Holo-Lys2 + NADP+ (R04390, EC 1.2.1.95). Catalysed by L-2-aminoadipate reductase: UCRNP2_5911.
9) L-2-Aminoadipate 6-semialdehyde => N6-(L-1,3-Dicarboxypropyl)-L-lysine. N6-(L-1,3-Dicarboxypropyl)-L-lysine + NADP+ + H2O <=> L-Glutamate + L-2-Aminoadipate 6-semialdehyde + NADPH + H+ (R02315, EC 1.5.1.10). Catalysed by saccharopine dehydrogenase (NADP+, L-glutamate forming): UCRNP2_5529.
10) N6-(L-1,3-Dicarboxypropyl)-L-lysine => L-Lysine. N6-(L-1,3-Dicarboxypropyl)-L-lysine + NAD+ + H2O <=> L-Lysine + 2-Oxoglutarate + NADH + H+ (R00715, EC 1.5.1.7). Catalysed by saccharopine dehydrogenase (NAD+, L-lysine forming): UCRNP2_8755.

[Reaction sequence 6]
1) Chorismate => Anthranilate. Chorismate + Ammonia <=> Anthranilate + Pyruvate + H2O (R00985, EC 4.1.3.27). Catalysed by anthranilate synthase component I: UCRNP2_3034; anthranilate synthase / indole-3-glycerol phosphate synthase / phosphoribosylanthranilate isomerase: UCRNP2_1728. Alternatively: Chorismate + L-Glutamine <=> Anthranilate + Pyruvate + L-Glutamate (R00986, EC 4.1.3.27). Catalysed by anthranilate synthase component I: UCRNP2_3034; anthranilate synthase / indole-3-glycerol phosphate synthase / phosphoribosylanthranilate isomerase: UCRNP2_1728.
2) Anthranilate => N-(5-Phospho-D-ribosyl)anthranilate. N-(5-Phospho-D-ribosyl)anthranilate + Diphosphate <=> Anthranilate + 5-Phospho-alpha-D-ribose 1-diphosphate (R01073, EC 2.4.2.18). Catalysed by anthranilate phosphoribosyltransferase: UCRNP2_6714.
3) N-(5-Phospho-D-ribosyl)anthranilate <=> 1-(2-Carboxyphenylamino)-1-deoxy-D-ribulose 5-phosphate (R03509, EC 5.3.1.24). Catalysed by anthranilate synthase / indole-3-glycerol phosphate synthase / phosphoribosylanthranilate isomerase: UCRNP2_1728.
4) 1-(2-Carboxyphenylamino)-1-deoxy-D-ribulose 5-phosphate => Indoleglycerol phosphate. 1-(2-Carboxyphenylamino)-1-deoxy-D-ribulose 5-phosphate <=> Indoleglycerol phosphate + CO2 + H2O (R03508, EC 4.1.1.48). Catalysed by anthranilate synthase / indole-3-glycerol phosphate synthase / phosphoribosylanthranilate isomerase: UCRNP2_1728.
5) Indoleglycerol phosphate => L-Tryptophan. L-Serine + Indoleglycerol phosphate <=> L-Tryptophan + D-Glyceraldehyde 3-phosphate + H2O (R02722, EC 4.2.1.20). Catalysed by tryptophan synthase: UCRNP2_2915, UCRNP2_8565.

[Reaction sequence 7]
1) Glycerone phosphate <=> D-Glyceraldehyde 3-phosphate. D-Glyceraldehyde 3-phosphate <=> Glycerone phosphate (R01015, EC 5.3.1.1). Catalysed by triosephosphate isomerase (TIM): UCRNP2_8109.
2) D-Glyceraldehyde 3-phosphate <=> 3-Phospho-D-glyceroyl phosphate. D-Glyceraldehyde 3-phosphate + Orthophosphate + NAD+ <=> 3-Phospho-D-glyceroyl phosphate + NADH + H+ (R01061, EC 1.2.1.12). Catalysed by glyceraldehyde 3-phosphate dehydrogenase (phosphorylating): UCRNP2_16, UCRNP2_80.
3) 3-Phospho-D-glyceroyl phosphate <=> 3-Phospho-D-glycerate. ATP + 3-Phospho-D-glycerate <=> ADP + 3-Phospho-D-glyceroyl phosphate (R01512, EC 2.7.2.3). Catalysed by phosphoglycerate kinase: UCRNP2_6550.
4) 3-Phospho-D-glycerate <=> 2-Phospho-D-glycerate. 2-Phospho-D-glycerate <=> 3-Phospho-D-glycerate (R01518, EC 5.4.2.12). Catalysed by 2,3-bisphosphoglycerate-independent phosphoglycerate mutase: UCRNP2_244.
5) 2-Phospho-D-glycerate <=> Phosphoenolpyruvate. 2-Phospho-D-glycerate <=> Phosphoenolpyruvate + H2O (R00658, EC 4.2.1.11). Catalysed by enolase 1/2/3: UCRNP2_2420.
6) Phosphoenolpyruvate => Pyruvate. ATP + Pyruvate <=> ADP + Phosphoenolpyruvate (R00200, EC 2.7.1.40). Catalysed by pyruvate kinase: UCRNP2_9186.

[Reaction sequence 8]
1) D-Fructose 6-phosphate + D-Glyceraldehyde 3-phosphate <=> D-Erythrose 4-phosphate + D-Xylulose 5-phosphate (R01067, EC 2.2.1.1). Catalysed by transketolase: UCRNP2_8539.
2) D-Erythrose 4-phosphate + D-Fructose 6-phosphate <=> Sedoheptulose 7-phosphate + D-Glyceraldehyde 3-phosphate. Sedoheptulose 7-phosphate + D-Glyceraldehyde 3-phosphate <=> D-Erythrose 4-phosphate + D-Fructose 6-phosphate (R08575, EC 2.2.1.2). Catalysed by transaldolase: UCRNP2_3761, UCRNP2_8855.
3) Sedoheptulose 7-phosphate + D-Glyceraldehyde 3-phosphate <=> D-Ribose 5-phosphate + D-Xylulose 5-phosphate (R01641, EC 2.2.1.1). Catalysed by transketolase: UCRNP2_8539.
4) D-Xylulose 5-phosphate <=> D-Ribulose 5-phosphate. D-Ribulose 5-phosphate <=> D-Xylulose 5-phosphate (R01529, EC 5.1.3.1). Catalysed by ribulose-phosphate 3-epimerase: UCRNP2_2690.
5) D-Ribulose 5-phosphate <=> D-Ribose 5-phosphate. D-Ribose 5-phosphate <=> D-Ribulose 5-phosphate (R01056, EC 5.3.1.6). Catalysed by ribose 5-phosphate isomerase A: UCRNP2_5005; ribose 5-phosphate isomerase B: UCRNP2_2314.

[Reaction sequence 9]
1) Oxaloacetate + Acetyl-CoA => Citrate. Citrate + CoA <=> Acetyl-CoA + H2O + Oxaloacetate (R00351, EC 2.3.3.1). Catalysed by citrate synthase: UCRNP2_2331, UCRNP2_3472, UCRNP2_7998.
2) Citrate => Isocitrate. Citrate <=> cis-Aconitate + H2O (R01325, EC 4.2.1.3). Catalysed by aconitate hydratase: UCRNP2_1596, UCRNP2_5092. Then: Isocitrate <=> cis-Aconitate + H2O (R01900, EC 4.2.1.3). Catalysed by aconitate hydratase: UCRNP2_1596, UCRNP2_5092. Alternatively: Citrate <=> Isocitrate (R01324, EC 4.2.1.3). Catalysed by aconitate hydratase: UCRNP2_1596, UCRNP2_5092.
3) Isocitrate => 2-Oxoglutarate. Isocitrate + NADP+ <=> Oxalosuccinate + NADPH + H+ (R01899, EC 1.1.1.42). Catalysed by isocitrate dehydrogenase: UCRNP2_5478. Then: Oxalosuccinate <=> 2-Oxoglutarate + CO2 (R00268, EC 1.1.1.42). Catalysed by isocitrate dehydrogenase: UCRNP2_5478. Alternatively: Isocitrate + NADP+ <=> 2-Oxoglutarate + CO2 + NADPH + H+ (R00267, EC 1.1.1.42). Catalysed by isocitrate dehydrogenase: UCRNP2_5478. Alternatively: Isocitrate + NAD+ <=> 2-Oxoglutarate + CO2 + NADH + H+ (R00709, EC 1.1.1.41). Catalysed by isocitrate dehydrogenase (NAD+): UCRNP2_1230, UCRNP2_5990.

[Reaction sequence 10]
1) 3-Phospho-D-glycerate <=> 3-Phosphonooxypyruvate. 3-Phospho-D-glycerate + NAD+ <=> 3-Phosphonooxypyruvate + NADH + H+ (R01513, EC 1.1.1.95). Catalysed by D-3-phosphoglycerate dehydrogenase / 2-oxoglutarate reductase: UCRNP2_6081, UCRNP2_6771.
2) 3-Phosphonooxypyruvate <=> O-Phospho-L-serine. O-Phospho-L-serine + 2-Oxoglutarate <=> 3-Phosphonooxypyruvate + L-Glutamate (R04173, EC 2.6.1.52). Catalysed by phosphoserine aminotransferase: UCRNP2_9477.
3) O-Phospho-L-serine => L-Serine. O-Phospho-L-serine + H2O <=> L-Serine + Orthophosphate (R00582, EC 3.1.3.3). Catalysed by phosphoserine phosphatase: UCRNP2_9819.

[Reaction sequence 11]
1) Chorismate <=> Prephenate (R01715, EC 5.4.99.5). Catalysed by chorismate mutase: UCRNP2_6356.
2) Prephenate => Phenylpyruvate. Prephenate <=> Phenylpyruvate + H2O + CO2 (R01373, EC 4.2.1.51). Catalysed by prephenate dehydratase: UCRNP2_9089.
3) Phenylpyruvate => L-Phenylalanine. L-Phenylalanine + 2-Oxoglutarate <=> Phenylpyruvate + L-Glutamate (R00694, EC 2.6.1.1, 2.6.1.5, 2.6.1.57, 2.6.1.9). Catalysed by histidinol-phosphate aminotransferase: UCRNP2_47; aromatic amino acid aminotransferase I / 2-aminoadipate transaminase: UCRNP2_4527, UCRNP2_8015; aspartate aminotransferase, cytoplasmic: UCRNP2_3596, UCRNP2_895, UCRNP2_926; aspartate aminotransferase, mitochondrial: UCRNP2_9151.

[Reaction sequence 12]
1) Chorismate => Prephenate. Reaction R01715 (UCRNP2_6356), as in step 1 of reaction sequence 11.
2) Prephenate => 3-(4-Hydroxyphenyl)pyruvate. Prephenate + NADP+ <=> 3-(4-Hydroxyphenyl)pyruvate + CO2 + NADPH + H+ (R01730, EC 1.3.1.13). Catalysed by prephenate dehydrogenase (NADP+): UCRNP2_3357.
3) 3-(4-Hydroxyphenyl)pyruvate => L-Tyrosine. L-Tyrosine + 2-Oxoglutarate <=> 3-(4-Hydroxyphenyl)pyruvate + L-Glutamate (R00734, EC 2.6.1.1, 2.6.1.5, 2.6.1.57, 2.6.1.9). Catalysed by histidinol-phosphate aminotransferase: UCRNP2_47; aromatic amino acid aminotransferase I / 2-aminoadipate transaminase: UCRNP2_4527, UCRNP2_8015; aspartate aminotransferase, cytoplasmic: UCRNP2_3596, UCRNP2_895, UCRNP2_926; aspartate aminotransferase, mitochondrial: UCRNP2_9151.

[Reaction sequence 13]
1) L-Glutamate => L-Glutamyl 5-phosphate. ATP + L-Glutamate <=> ADP + L-Glutamyl 5-phosphate (R00239, EC 2.7.2.11). Catalysed by glutamate 5-kinase: UCRNP2_138.
2) L-Glutamyl 5-phosphate => L-Glutamate 5-semialdehyde. L-Glutamate 5-semialdehyde + Orthophosphate + NADP+ <=> L-Glutamyl 5-phosphate + NADPH + H+ (R03313, EC 1.2.1.41). Catalysed by glutamate-5-semialdehyde dehydrogenase: UCRNP2_3305.
3) L-Glutamate 5-semialdehyde => (S)-1-Pyrroline-5-carboxylate. L-Glutamate 5-semialdehyde <=> (S)-1-Pyrroline-5-carboxylate + H2O (R03314). Non-enzymatic.
4) (S)-1-Pyrroline-5-carboxylate => L-Proline. L-Proline + NADP+ <=> (S)-1-Pyrroline-5-carboxylate + NADPH + H+ (R01251, EC 1.5.1.2). Catalysed by pyrroline-5-carboxylate reductase: UCRNP2_6890, UCRNP2_9665.

[Reaction sequence 14]
1) Carbamoyl phosphate + L-Ornithine => L-Citrulline. Carbamoyl phosphate + L-Ornithine <=> Orthophosphate + L-Citrulline (R01398, EC 2.1.3.3). Catalysed by ornithine carbamoyltransferase: UCRNP2_3135.
2) L-Citrulline + L-Aspartate => N-(L-Arginino)succinate. ATP + L-Citrulline + L-Aspartate <=> AMP + Diphosphate + N-(L-Arginino)succinate (R01954, EC 6.3.4.5). Catalysed by argininosuccinate synthase: UCRNP2_1164.
3) N-(L-Arginino)succinate => L-Arginine + Fumarate. N-(L-Arginino)succinate <=> Fumarate + L-Arginine (R01086, EC 4.3.2.1). Catalysed by argininosuccinate lyase: UCRNP2_3138.

[Reaction sequence 15]
1) L-Serine + L-Homocysteine => L-Cystathionine. L-Serine + L-Homocysteine <=> L-Cystathionine + H2O (R01290, EC 4.2.1.22). Catalysed by cystathionine beta-synthase: UCRNP2_2039.
2) L-Cystathionine => L-Cysteine. L-Cystathionine + H2O <=> L-Cysteine + Ammonia + 2-Oxobutanoate (R01001, EC 4.4.1.1). Catalysed by cystathionine gamma-lyase: UCRNP2_4507.

[Reaction sequence 16 (genes listed for only part of it)]
1) L-Glutamate => N-Acetyl-L-glutamate. Acetyl-CoA + L-Glutamate <=> CoA + N-Acetyl-L-glutamate (R00259, EC 2.3.1.1). Catalysed by amino-acid N-acetyltransferase: UCRNP2_178; glutamate N-acetyltransferase / amino-acid N-acetyltransferase: UCRNP2_6809.
2) N-Acetyl-L-glutamate => N-Acetyl-L-glutamate 5-phosphate. Reaction R02649. No gene is listed for this step.
3) N-Acetyl-L-glutamate 5-phosphate => N-Acetyl-L-glutamate 5-semialdehyde. Reaction R03443. No gene is listed for this step.
4) N-Acetyl-L-glutamate 5-semialdehyde => N-Acetylornithine. Reaction R02283. No gene is listed for this step.
5) N-Acetylornithine => L-Ornithine. N-Acetylornithine + H2O <=> Acetate + L-Ornithine (R00669, EC 3.5.1.16). Catalysed by acetylornithine deacetylase: UCRNP2_1227. Alternatively: N-Acetylornithine + L-Glutamate <=> L-Ornithine + N-Acetyl-L-glutamate (R02282, EC 2.3.1.35). Catalysed by glutamate N-acetyltransferase / amino-acid N-acetyltransferase: UCRNP2_6809.

[Reaction sequence 17 (genes listed for only part of it)]
1) D-Ribulose 5-phosphate + Formaldehyde <=> D-arabino-Hex-3-ulose 6-phosphate. Reaction R05338. No gene is listed for this step.
2) D-arabino-Hex-3-ulose 6-phosphate <=> D-Fructose 6-phosphate. Reaction R05339. No gene is listed for this step.
3) D-Fructose 6-phosphate <=> D-Fructose 1,6-bisphosphate. ATP + D-Fructose 6-phosphate <=> ADP + D-Fructose 1,6-bisphosphate (R00756, EC 2.7.1.11). Catalysed by 6-phosphofructokinase 1: UCRNP2_277.
4) D-Fructose 1,6-bisphosphate <=> D-Glyceraldehyde 3-phosphate. D-Fructose 1,6-bisphosphate <=> Glycerone phosphate + D-Glyceraldehyde 3-phosphate (R01068, EC 4.1.2.13). Catalysed by fructose-bisphosphate aldolase, class II: UCRNP2_5430, UCRNP2_6985, UCRNP2_9704.

[Further reactions]
- L-Aspartate 4-semialdehyde => (2S,4S)-4-Hydroxy-2,3,4,5-tetrahydrodipicolinate. L-Aspartate 4-semialdehyde + Pyruvate <=> (2S,4S)-4-Hydroxy-2,3,4,5-tetrahydrodipicolinate + H2O (R10147, EC 4.3.3.7). Catalysed by 4-hydroxy-tetrahydrodipicolinate synthase: UCRNP2_8126.
- N-Acetyl-L-citrulline => L-Citrulline. N-Acetyl-L-citrulline + H2O <=> Acetate + L-Citrulline (R09107, EC 3.5.1.16). Catalysed by acetylornithine deacetylase: UCRNP2_1227.
- L-Threonine => 2-Oxobutanoate. L-Threonine <=> 2-Oxobutanoate + Ammonia (R00996, EC 4.3.1.19). Catalysed by threonine dehydratase: UCRNP2_10147, UCRNP2_9228.
- L-Methionine => S-Adenosyl-L-methionine. Orthophosphate + Diphosphate + S-Adenosyl-L-methionine <=> ATP + L-Methionine + H2O (R00177, EC 2.5.1.6). Catalysed by S-adenosylmethionine synthetase: UCRNP2_6439, UCRNP2_6493.
- L-Arginine => L-Ornithine + Urea. L-Arginine + H2O <=> L-Ornithine + Urea (R00551, EC 3.5.3.1). Catalysed by arginase: UCRNP2_4261, UCRNP2_8288.
- O-Phospho-L-homoserine => L-Threonine. O-Phospho-L-homoserine + H2O <=> L-Threonine + Orthophosphate (R01466, EC 4.2.3.1). Catalysed by threonine synthase: UCRNP2_9488.
- D-erythro-3-Methylmalate => 2-Oxobutanoate. 2-Oxobutanoate + CO2 + NADH + H+ <=> D-erythro-3-Methylmalate + NAD+ (R00994, EC 1.1.1.85). Catalysed by 3-isopropylmalate dehydrogenase: UCRNP2_6001.
- L-Arogenate => L-Phenylalanine. L-Arogenate <=> L-Phenylalanine + H2O + CO2 (R00691, EC 4.2.1.51). Catalysed by prephenate dehydratase: UCRNP2_9089.
- O-Acetyl-L-serine + Hydrogen sulfide => L-Cysteine. O-Acetyl-L-serine + Hydrogen sulfide <=> L-Cysteine + Acetate (R00897, EC 2.5.1.47). Catalysed by cysteine synthase: UCRNP2_1983, UCRNP2_4238; O-acetylhomoserine/O-acetylserine sulfhydrylase: UCRNP2_3748.
- D-Ribose 5-phosphate => 5-Phospho-alpha-D-ribose 1-diphosphate. ATP + D-Ribose 5-phosphate <=> AMP + 5-Phospho-alpha-D-ribose 1-diphosphate (R01049, EC 2.7.6.1). Catalysed by ribose-phosphate pyrophosphokinase: UCRNP2_10099, UCRNP2_10397, UCRNP2_9113.
- Pyruvate => Oxaloacetate. ATP + Pyruvate + HCO3- <=> ADP + Orthophosphate + Oxaloacetate (R00344, EC 6.4.1.1). Catalysed by pyruvate carboxylase: UCRNP2_3925.
- 3-Methyl-2-oxobutanoic acid => alpha-Isopropylmalate. alpha-Isopropylmalate + CoA <=> Acetyl-CoA + 3-Methyl-2-oxobutanoic acid + H2O (R01213, EC 2.3.3.13). Catalysed by 2-isopropylmalate synthase: UCRNP2_8327.
- alpha-Isopropylmalate => (2R,3S)-3-Isopropylmalate. (2R,3S)-3-Isopropylmalate <=> alpha-Isopropylmalate (R10170, EC 4.2.1.33). Catalysed by 3-isopropylmalate dehydratase: UCRNP2_129.
- (2R,3S)-3-Isopropylmalate => 4-Methyl-2-oxopentanoate. (2R,3S)-3-Isopropylmalate + NAD+ <=> 4-Methyl-2-oxopentanoate + CO2 + NADH + H+ (R10052, EC 1.1.1.85). Catalysed by 3-isopropylmalate dehydrogenase: UCRNP2_6001.
- L-Aspartate <=> Oxaloacetate. L-Aspartate + 2-Oxoglutarate <=> Oxaloacetate + L-Glutamate (R00355, EC 2.6.1.1). Catalysed by aspartate aminotransferase, cytoplasmic: UCRNP2_3596, UCRNP2_895, UCRNP2_926; aspartate aminotransferase, mitochondrial: UCRNP2_9151.
- L-Aspartate => L-Asparagine. ATP + L-Aspartate + L-Glutamine + H2O <=> AMP + Diphosphate + L-Asparagine + L-Glutamate (R00578, EC 6.3.5.4). Catalysed by asparagine synthase (glutamine-hydrolysing): UCRNP2_1555, UCRNP2_6545.
- L-Glutamate => L-Glutamine. ATP + L-Glutamate + Ammonia <=> ADP + Orthophosphate + L-Glutamine (R00253, EC 6.3.1.2). Catalysed by glutamine synthetase: UCRNP2_2346, UCRNP2_3627.
- L-Threonine <=> Glycine. L-Threonine <=> Glycine + Acetaldehyde (R00751, EC 4.1.2.48). Catalysed by threonine aldolase: UCRNP2_7640.
- Glycine <=> L-Serine. 5,10-Methylenetetrahydrofolate + Glycine + H2O <=> Tetrahydrofolate + L-Serine (R00945, EC 2.1.2.1). Catalysed by glycine hydroxymethyltransferase: UCRNP2_6937, UCRNP2_9770.
- L-Serine => Pyruvate. L-Serine <=> Pyruvate + Ammonia (R00220, EC 4.3.1.19). Catalysed by threonine dehydratase: UCRNP2_10147, UCRNP2_9228.
- L-2-Aminoadipate => L-2-Aminoadipate 6-semialdehyde. L-2-Aminoadipate 6-semialdehyde + NADP+ + AMP + Diphosphate <=> L-2-Aminoadipate + NADPH + H+ + ATP (R11679, EC 1.2.1.95). Catalysed by L-2-aminoadipate reductase: UCRNP2_5911.
- 2-Oxoglutarate <=> L-Glutamate. L-Alanine + 2-Oxoglutarate <=> Pyruvate + L-Glutamate (R00258, EC 2.6.1.2). Catalysed by alanine transaminase: UCRNP2_3980.
- (S)-1-Pyrroline-5-carboxylate => L-Proline. L-Proline + NAD+ <=> (S)-1-Pyrroline-5-carboxylate + NADH + H+ (R01248, EC 1.5.1.2). Catalysed by pyrroline-5-carboxylate reductase: UCRNP2_6890, UCRNP2_9665.
- O-Phospho-L-serine => L-Cysteine. O-Phospho-L-serine + Hydrogen sulfide <=> L-Cysteine + Orthophosphate (R07274, EC 2.5.1.47). Catalysed by cysteine synthase: UCRNP2_1983, UCRNP2_4238.
- L-Histidinol => L-Histidine. L-Histidinol + 2 NAD+ + H2O <=> L-Histidine + 2 NADH + 2 H+ (R01158, EC 1.1.1.23). Catalysed by phosphoribosyl-ATP pyrophosphohydrolase / phosphoribosyl-AMP cyclohydrolase / histidinol dehydrogenase: UCRNP2_9657.
- L-Leucine <=> 4-Methyl-2-oxopentanoate. L-Leucine + 2-Oxoglutarate <=> 4-Methyl-2-oxopentanoate + L-Glutamate (R01090, EC 2.6.1.42). Catalysed by branched-chain amino acid aminotransferase: UCRNP2_3238, UCRNP2_4035, UCRNP2_7458, UCRNP2_7923, UCRNP2_8996.

[Other genes on the map]
- UCRNP2_1000: putative glutamate synthase protein [K00264; EC 1.4.1.14]

This pathway is Biosynthesis of amino acids - Neofusicoccum parvum.
KEGG pathway npa01230
Class: Pathway map

[Modules complete in this genome]
- Valine/isoleucine biosynthesis, pyruvate => valine / 2-oxobutanoate => isoleucine (M00019)
- Serine biosynthesis, glycerate-3P => serine (M00020)
- Shikimate pathway, phosphoenolpyruvate + erythrose-4P => chorismate (M00022)
- Tryptophan biosynthesis, chorismate => tryptophan (M00023)
- Phenylalanine biosynthesis, chorismate => phenylpyruvate => phenylalanine (M00024)
- Tyrosine biosynthesis, chorismate => HPP => tyrosine (M00025)
- Histidine biosynthesis, PRPP => histidine (M00026)
- Lysine biosynthesis, AAA pathway, 2-oxoglutarate => 2-aminoadipate => lysine (M00030)
- Cysteine biosynthesis, homocysteine + serine => cysteine (M00338)
- Citrate cycle, first carbon oxidation, oxaloacetate => 2-oxoglutarate (M00010)
- Glycolysis, core module involving three-carbon compounds (M00002)
- PRPP biosynthesis, ribose-5P => PRPP (M00005)
- Lysine biosynthesis, 2-oxoglutarate => 2-oxoadipate (M00433)
- Pentose phosphate pathway, non-oxidative phase, fructose-6P => ribose-5P (M00007)
- Proline biosynthesis, glutamate => proline (M00015)
- Methionine biosynthesis, aspartate => homoserine => methionine (M00017)
- Threonine biosynthesis, aspartate => homoserine => threonine (M00018)
- Isoleucine biosynthesis, threonine => 2-oxobutanoate => isoleucine (M00570)
- Leucine biosynthesis, 2-oxoisovalerate => 2-oxoisocaproate (M00432)
- Arginine biosynthesis, ornithine => arginine (M00844)
